16bestgem Ectocarpus sp7: glycolysis V (Pyrococcus)
Organism: Ectocarpus
7 reactions and 46 genes.

reaction | equation | compartment | EC | gene rule | PMID
2-Phospho-D-glycerate hydro-lyase | 2-phospho-D-glycerate ⇌ phosphoenolpyruvate + H2O | cytosol | - | (Ec_14_005400_1) or (Ec_26_004120_1) or (Ec_27_004000_1) or (Ec_18_002130_1) | -
ATP:pyruvate O2-phosphotransferase | H+ + phosphoenolpyruvate + ADP → pyruvate + ATP | cytosol | - | (Ec_26_004170_1) or (Ec_12_007300_1) or (Ec_06_006860_1) or (Ec_12_000950_1) or (Ec_27_000840_1) | -
2-Phospho-D-glycerate 2,3-phosphomutase | 2-phospho-D-glycerate ⇌ 3-phospho-D-glycerate | cytosol | - | (Ec_03_002160_1 and Ec_03_002170_1) or (Ec_07_005900_1 and Ec_07_005900_2 and Ec_11_001540_1) or (Ec_06_009930_1) or (Ec_06_001760_1) or (Ec_07_005900_1 and Ec_07_005900_2) or (Ec_22_003570_1) or (Ec_27_000330_1) or (Ec_25_002560_1) or (Ec_21_002400_1) or (Ec_01_000980_1) | -
1,6-Diphosphofructose aldolase | β-D-fructofuranose 1,6-bisphosphate ⇌ D-glyceraldehyde 3-phosphate + glycerone phosphate | cytosol | - | (Ec_24_003050_2 and Ec_24_003050_1) or (Ec_15_002130_1 and Ec_15_002130_2) or (Ec_10_000880_1) or (Ec_04_002810_1) or (Ec_01_008040_1) or (Ec_28_003140_1) or (Ec_26_000120_1 and Ec_26_000120_2) or (Ec_10_004980_1) or (Ec_14_001680_1) or (Ec_24_003050_1) or (Ec_15_002130_1) or (Ec_26_000120_1) or (Ec_15_002130_2) or (Ec_10_004980_1 and Ec_14_001680_1) or (Ec_24_000970_1) or (Ec_15_003030_1) | -
D-Glyceraldehyde-3-phosphate ketol-isomerase | D-glyceraldehyde 3-phosphate ⇌ glycerone phosphate | cytosol | - | (Ec_08_000500_1) or (Ec_24_000360_1) or (Ec_03_002790_1) or (Ec_08_002400_1) | -
beta-D-Glucose 6-phosphate ketol-isomerase | α-D-glucose 6-phosphate ⇌ β-D-fructofuranose 6-phosphate | cytosol | - | (Ec_13_003530_1) or (Ec_24_002470_1) or (Ec_19_002220_1 and Ec_19_002220_2) or (Ec_13_003810_1 and Ec_13_003530_1) or (Ec_13_003810_1 and Ec_24_002470_1 and Ec_13_003530_1) or (Ec_13_003810_1) or (Ec_19_004310_1) | -
ADP:D-glucose 6-phosphotransferase | D-glucopyranose + ADP → D-glucopyranose 6-phosphate + AMP + H+ | cytosol | - | Ec_05_003450_1 | -

Genes: Ec_14_005400_1, Ec_26_004120_1, Ec_27_004000_1, Ec_18_002130_1, Ec_03_002160_1, Ec_03_002170_1, Ec_07_005900_1, Ec_07_005900_2, Ec_11_001540_1, Ec_06_009930_1, Ec_06_001760_1, Ec_22_003570_1, Ec_27_000330_1, Ec_25_002560_1, Ec_21_002400_1, Ec_01_000980_1, Ec_24_003050_2, Ec_24_003050_1, Ec_15_002130_1, Ec_15_002130_2, Ec_10_000880_1, Ec_04_002810_1, Ec_01_008040_1, Ec_28_003140_1, Ec_26_000120_1, Ec_26_000120_2, Ec_10_004980_1, Ec_14_001680_1, Ec_24_000970_1, Ec_15_003030_1, Ec_26_004170_1, Ec_12_007300_1, Ec_06_006860_1, Ec_12_000950_1, Ec_27_000840_1, Ec_13_003530_1, Ec_24_002470_1, Ec_19_002220_1, Ec_19_002220_2, Ec_13_003810_1, Ec_19_004310_1, Ec_05_003450_1, Ec_08_000500_1, Ec_24_000360_1, Ec_03_002790_1, Ec_08_002400_1